One subsystem of acetateanerobicNO3 (SBRG/MetPath), a genome-scale metabolic model of Escherichia coli str. K-12 substr. MG1655: 27 reactions and 34 genes.

1. Aconitate isomerase (spontaneous), EC 5.3.3.7
   Trans-Aconitate <-> Cis-Aconitate  (cytosol)
   Genes: none (spontaneous)

2. Trans-aconitate methyltransferase, EC 2.1.1.144
   Trans-Aconitate + S-Adenosyl-L-methionine -> E-3-carboxy-2-pentenedioate 6-methyl ester + S-Adenosyl-L-homocysteine  (cytosol)
   Genes: tam

3. Apolipoprotein N-acyltransferase (phosphatidylethanolamine, periplasm)
   Applipoprotein + Phosphatidylethanolamine (dihexadecanoyl, n-C16:0) -> 2-Acyl-sn-glycero-3-phosphoethanolamine (n-C16:0) + Lipoprotein  (periplasm)
   Genes: lnt and lpp

4. Apolipoprotein N-acyltransferase (phosphatidylglycerol, periplasm)
   Applipoprotein + Phosphatidylglycerol (dihexadecanoyl, n-C16:0) -> 2-Acyl-sn-glycero-3-phosphoglycerol (n-C16:0) + Lipoprotein  (periplasm)
   Genes: lnt and lpp

5. ATP maintenance requirement, EC 3.6.1.15, 3.6.1.3, 3.6.1.5
   ATP + H2O -> ADP + H+ + Phosphate  (cytosol)

6. Catalase, EC 1.11.1.21, 1.11.1.6
   2 Hydrogen peroxide -> 2 H2O + O2  (cytosol)
   Genes: katE or katG Closed in the default model.

7. Carbamate kinase, EC 2.7.2.2
   ATP + CO2 + Ammonium <-> ADP + Carbamoyl phosphate + 2 H+  (cytosol)
   Genes: ybcF or yahI or yqeA

8. Choline dehydrogenase, EC 1.1.1, 1.1.1.1
   Choline + NAD+ -> Betaine aldehyde + H+ + NADH  (cytosol)
   Genes: betA

9. Betaine-aldehyde dehydrogenase, EC 1.2.1.8
   Betaine aldehyde + H2O + NAD+ -> Glycine betaine + 2 H+ + NADH  (cytosol)
   Genes: betB

10. Betaine-aldehyde dehydrogenase, EC 1.2.1.8
   Betaine aldehyde + H2O + NADP+ -> Glycine betaine + 2 H+ + NADPH  (cytosol)
   Genes: betB

11. Cyanide sulfurtransferase, EC 2.8.1.1
   Hydrogen cyanide + Thiosulfate -> H+ + Sulfite + Thiocyanate  (cytosol)
   Genes: glpE

12. DsbA protein reoxidation reaction (aerobic)
   Ubiquinone-8 [cytosol] + Periplasmic protein disulfide isomerase I (reduced) [periplasm] -> Ubiquinol-8 [cytosol] + Periplasmic protein disulfide isomerase I (oxidized) [periplasm]
   Genes: dsbA and dsbB

13. DsbA protein reoxidation reaction (anaerobic)
   Menaquinone 8 [cytosol] + Periplasmic protein disulfide isomerase I (reduced) [periplasm] -> Menaquinol 8 [cytosol] + Periplasmic protein disulfide isomerase I (oxidized) [periplasm]
   Genes: dsbA and dsbB

14. DsbC:glutathione thiotransferase
   Protein disulfide isomerase II (oxidized) + 2 Reduced glutathione -> Protein disulfide isomerase II (reduced) + Oxidized glutathione  (periplasm)
   Genes: dsbC

15. DsbD reductase
   Fused thiol:disulfide interchange protein (oxidized) + Reduced thioredoxin -> Fused thiol:disulfide interchange protein (reduced) + Oxidized thioredoxin  (cytosol)
   Genes: (dsbD and trxC) or (dsbD and trxA)

16. DsbG:glutathione thiotransferase
   Periplasmic disulfide isomerase/thiol-disulphide oxidase (oxidized) + 2 Reduced glutathione -> Periplasmic disulfide isomerase/thiol-disulphide oxidase (reduced) + Oxidized glutathione  (periplasm)
   Genes: dsbG

17. Flavodoxin reductase (NADPH)
   2 Flavodoxin semi oxidized + NADPH -> 2 Flavodoxin reduced + H+ + NADP+  (cytosol)
   Genes: (fldA and fpr) or (fldB and fpr)

18. Glutaredoxin reductase, EC 1.8.4.2
   Glutaredoxin (oxidized) + 2 Reduced glutathione -> Glutaredoxin (reduced) + Oxidized glutathione  (cytosol)
   Genes: grxB or grxC or grxD or grxA

19. Glutathione peridoxase, EC 1.11.1.9
   2 Reduced glutathione + Hydrogen peroxide -> Oxidized glutathione + 2 H2O  (cytosol)
   Genes: btuE

20. HCO3 equilibration reaction, EC 4.2.1.1
   CO2 + H2O <-> H+ + Bicarbonate  (cytosol)
   Genes: can or cynT

21. Oxamate transcarbamoylase, EC 2.1.3.5
   Oxalureate + Phosphate -> Carbamoyl phosphate + Oxamate  (cytosol)

22. Phosphonate hydrogenase (periplasm)
   H2O + Phosphonate -> H2 + Phosphate  (periplasm)
   Genes: phoA

23. Selenophosphate synthase, EC 2.7.9.3
   ATP + H2O + Selenide -> AMP + Phosphate + Selenophosphate  (cytosol)
   Genes: selD

24. Superoxide dismutase, EC 1.15.1.1
   2 H+ + 2 Superoxide anion -> Hydrogen peroxide + O2  (cytosol)
   Genes: sodA or sodB Closed in the default model.

25. Superoxide dismutase, EC 1.15.1.1
   2 H+ + 2 Superoxide anion -> Hydrogen peroxide + O2  (periplasm)
   Genes: sodC Closed in the default model.

26. Hydrogen peroxide reductase (thioredoxin), EC 1.11.1.15, 1.11.1.16
   Hydrogen peroxide + Reduced thioredoxin -> 2 H2O + Oxidized thioredoxin  (cytosol)
   Genes: (bcp and trxA) or (bcp and trxC) or btuE

27. Uricase, EC 1.7.3.3
   2 H2O + O2 + Urate -> Allantoin + CO2 + Hydrogen peroxide  (cytosol)

Genes: tam, lnt, lpp, betB, katE, katG, ybcF, yahI, yqeA, betA, glpE, dsbA, dsbB, dsbC, dsbD, trxC, trxA, dsbG, fldA, fpr, fldB, grxB, grxC, grxD, grxA, btuE, can, cynT, phoA, selD, sodA, sodB, sodC, bcp

Subsystem: Unassigned